Dioxin degradation in an organism or community that the file does not name
Subsystem of ATLASmodel_new (apachecolab/GEM-Generation-Pipeline), a genome-scale metabolic model of an organism or community that the file does not name. It holds 17 reactions.
The model file names no subsystems; reactions are grouped by the subsystem or pathway that their identifiers have in BiGG, VMH, KEGG or MetaCyc, so a group may be only a fragment of its pathway.

1. R10957
   Oxygen + 2,2',3-Trihydroxybiphenyl ⇌ 2-Hydroxy-6-oxo-6-(2-hydroxyphenyl)-hexa-2,4-dienoate

2. R131055
   H2O + 2-Hydroxy-6-oxo-6-(2-hydroxyphenyl)-hexa-2,4-dienoate ⇌ 2-Hydroxy-2,4-pentadienoate + Salicylate

3. R131044
   H2O + 2-Hydroxy-6-oxo-6-phenylhexa-2,4-dienoate ⇌ Benzoate + 2-Hydroxy-2,4-pentadienoate

4. R131053
   H2O + 2-Hydroxy-6-oxo-6-(4'-chlorophenyl)-hexa-2,4-dienoate ⇌ 2-Hydroxy-2,4-pentadienoate + 4-Chlorobenzoate

5. R131056
   H2O + 2-Hydroxy-6-oxo-(2'-aminophenyl)-hexa-2,4-dienoate ⇌ Anthranilate + 2-Hydroxy-2,4-pentadienoate

6. R17242
   NADH|DPNH|Reducednicotinamide adenine dinucleotide| + Oxygen + H+ + Salicylate ⇌ H2O + NAD+|NAD|Nicotinamideadenine dinucleotide|DPN|Diphosphopyridinenucleotide|Nadide| + CO2 + Catechol

7. R5813
   NAD+|NAD|Nicotinamideadenine dinucleotide|DPN|Diphosphopyridinenucleotide|Nadide| + cis-2,3-Dihydro-2,3-dihydroxybiphenyl ⇌ NADH|DPNH|Reducednicotinamide adenine dinucleotide| + H+ + Biphenyl-2,3-diol

8. R10938
   Oxygen + Biphenyl-2,3-diol ⇌ 2-Hydroxy-6-oxo-6-phenylhexa-2,4-dienoate

9. R5820
   NAD+|NAD|Nicotinamideadenine dinucleotide|DPN|Diphosphopyridinenucleotide|Nadide| + cis-2,3-Dihydro-2,3-dihydroxy-4'-chlorobiphenyl ⇌ NADH|DPNH|Reducednicotinamide adenine dinucleotide| + H+ + 2,3-Dihydroxy-4'-chlorobiphenyl

10. R12580
   NADH|DPNH|Reducednicotinamide adenine dinucleotide| + Oxygen + H+ + 4-Chlorobiphenyl ⇌ NAD+|NAD|Nicotinamideadenine dinucleotide|DPN|Diphosphopyridinenucleotide|Nadide| + cis-2,3-Dihydro-2,3-dihydroxy-4'-chlorobiphenyl

11. R12581
   NADH|DPNH|Reducednicotinamide adenine dinucleotide| + Oxygen + H+ + Biphenyl ⇌ NAD+|NAD|Nicotinamideadenine dinucleotide|DPN|Diphosphopyridinenucleotide|Nadide| + cis-2,3-Dihydro-2,3-dihydroxybiphenyl

12. R12541
   NADPH + Oxygen + H+ + Biphenyl ⇌ NADP+|NADP|Nicotinamideadenine dinucleotide phosphate|beta-Nicotinamideadenine dinucleotide phosphate|TPN|Triphosphopyridinenucleotide| + cis-2,3-Dihydro-2,3-dihydroxybiphenyl

13. R12540
   NADPH + Oxygen + H+ + 4-Chlorobiphenyl ⇌ NADP+|NADP|Nicotinamideadenine dinucleotide phosphate|beta-Nicotinamideadenine dinucleotide phosphate|TPN|Triphosphopyridinenucleotide| + cis-2,3-Dihydro-2,3-dihydroxy-4'-chlorobiphenyl

14. R10918
   Oxygen + 2,3-Dihydroxy-4'-chlorobiphenyl ⇌ 2-Hydroxy-6-oxo-6-(4'-chlorophenyl)-hexa-2,4-dienoate

15. R126970
   H2O + 2-Hydroxy-6-oxo-6-(2-hydroxyphenoxy)-hexa-2,4-dienoate ⇌ Catechol + 2-Hydroxymuconate

16. R10958
   Oxygen + 2,2',3-Trihydroxydiphenylether ⇌ 2-Hydroxy-6-oxo-6-(2-hydroxyphenoxy)-hexa-2,4-dienoate

17. R10959
   Oxygen + 2'-Aminobiphenyl-2,3-diol ⇌ 2-Hydroxy-6-oxo-(2'-aminophenyl)-hexa-2,4-dienoate